SRR9220016.asm1 (Gibbons-Lab/2021_microbiome_course_data): Transport, Inner Membrane (part 1 of 3)
Organism: an organism or community that the file does not name
399 reactions and 326 genes.
The model file names no subsystems; reactions are grouped by the subsystem or pathway that their identifiers have in BiGG, VMH, KEGG or MetaCyc, so a group may be only a fragment of its pathway.

1. 1,2 diacylglycerol transport via flipping (periplasm to cytoplasm, n-C14:0)
   1,2-Diacyl-sn-glycerol (ditetradecanoyl, n-C14:0) [periplasm] -> 1,2-Diacyl-sn-glycerol (ditetradecanoyl, n-C14:0) [cytosol]

2. 1,2 diacylglycerol transport via flipping (periplasm to cytoplasm, n-C16:0)
   1,2-Diacyl-sn-glycerol (dihexadecanoyl, n-C16:0) [periplasm] -> 1,2-Diacyl-sn-glycerol (dihexadecanoyl, n-C16:0) [cytosol]

3. 1,2 diacylglycerol transport via flipping (periplasm to cytoplasm, n-C18:0)
   1,2-Diacyl-sn-glycerol (dioctadecanoyl, n-C18:0) [periplasm] -> 1,2-Diacyl-sn-glycerol (dioctadecanoyl, n-C18:0) [cytosol]

4. 1,2 diacylglycerol transport via flipping (periplasm to cytoplasm, n-C18:1)
   1,2-Diacyl-sn-glycerol (dioctadec-11-enoyl, n-C18:1) [periplasm] -> 1,2-Diacyl-sn-glycerol (dioctadec-11-enoyl, n-C18:1) [cytosol]

5. (R)-Propane-1,2-diol facilitated transport (periplasm)
   (R)-Propane-1,2-diol [periplasm] <-> (R)-Propane-1,2-diol [cytosol]
   Genes: k141_48_58

6. (S)-Propane-1,2-diol facilitated transport (periplasm)
   (S)-Propane-1,2-diol [periplasm] <-> (S)-Propane-1,2-diol [cytosol]
   Genes: k141_48_58

7. 1,4-alpha-D-glucan transport via ABC system (periplasm)
   1,4-alpha-D-glucan [periplasm] + ATP [cytosol] + H2O [cytosol] -> 1,4-alpha-D-glucan [cytosol] + ADP [cytosol] + H+ [cytosol] + Phosphate [cytosol]
   Genes: k141_113_170 and k141_113_171 and k141_113_172 and k141_113_173

8. 2,3-diaminopropionate transport in via proton symport
   2,3-diaminopropionate [periplasm] + H+ [periplasm] -> 2,3-diaminopropionate [cytosol] + H+ [cytosol]

9. 2 5 diketo D gluconate transport via proton symport  reversible  periplasm
   2,5-diketo-D-gluconate [periplasm] + H+ [periplasm] -> 2,5-diketo-D-gluconate [cytosol] + H+ [cytosol]

10. 2-Acyl-sn-glycero-3-phosphatidate (n-C12:0) transporter via facilitated diffusion (periplasm)
   2-dodecanoyl-sn-glycerol 3-phosphate [periplasm] -> 2-dodecanoyl-sn-glycerol 3-phosphate [cytosol]
   Genes: k141_51_335

11. 2-Acyl-sn-glycero-3-phosphatidate (n-C14:1) transporter via facilitated diffusion (periplasm)
   2-tetradec-7-enoyl-sn-glycerol 3-phosphate [periplasm] -> 2-tetradec-7-enoyl-sn-glycerol 3-phosphate [cytosol]
   Genes: k141_51_335

12. 2-Acyl-sn-glycero-3-phosphatidate (n-C16:1) transporter via facilitated diffusion (periplasm)
   2-hexadec-9-enoyl-sn-glycerol 3-phosphate [periplasm] -> 2-hexadec-9-enoyl-sn-glycerol 3-phosphate [cytosol]
   Genes: k141_51_335

13. 2-Acyl-sn-glycero-3-phosphoethanolamine (n-C12:0) transporter via facilitated diffusion (periplasm)
   2-Acyl-sn-glycero-3-phosphoethanolamine (n-C12:0) [periplasm] -> 2-Acyl-sn-glycero-3-phosphoethanolamine (n-C12:0) [cytosol]
   Genes: k141_51_335

14. 2-Acyl-sn-glycero-3-phosphoethanolamine (n-C14:0) transporter via facilitated diffusion (periplasm)
   2-Acyl-sn-glycero-3-phosphoethanolamine (n-C14:0) [periplasm] -> 2-Acyl-sn-glycero-3-phosphoethanolamine (n-C14:0) [cytosol]
   Genes: k141_51_335

15. 2-Acyl-sn-glycero-3-phosphoethanolamine (n-C14:1) transporter via facilitated diffusion (periplasm)
   2-Acyl-sn-glycero-3-phosphoethanolamine (n-C14:1) [periplasm] -> 2-Acyl-sn-glycero-3-phosphoethanolamine (n-C14:1) [cytosol]
   Genes: k141_51_335

16. 2-Acyl-sn-glycero-3-phosphoethanolamine (n-C16:0) transporter via facilitated diffusion (periplasm)
   2-Acyl-sn-glycero-3-phosphoethanolamine (n-C16:0) [periplasm] -> 2-Acyl-sn-glycero-3-phosphoethanolamine (n-C16:0) [cytosol]
   Genes: k141_51_335

17. 2-Acyl-sn-glycero-3-phosphoethanolamine (n-C16:1) transporter via facilitated diffusion (periplasm)
   2-Acyl-sn-glycero-3-phosphoethanolamine (n-C16:1) [periplasm] -> 2-Acyl-sn-glycero-3-phosphoethanolamine (n-C16:1) [cytosol]
   Genes: k141_51_335

18. 2-Acyl-sn-glycero-3-phosphoethanolamine (n-C18:0) transporter via facilitated diffusion (periplasm)
   2-Acyl-sn-glycero-3-phosphoethanolamine (n-C18:0) [periplasm] -> 2-Acyl-sn-glycero-3-phosphoethanolamine (n-C18:0) [cytosol]
   Genes: k141_51_335

19. 2-Acyl-sn-glycero-3-phosphoethanolamine (n-C18:1) transporter via facilitated diffusion (periplasm)
   2-Acyl-sn-glycero-3-phosphoethanolamine (n-C18:1) [periplasm] -> 2-Acyl-sn-glycero-3-phosphoethanolamine (n-C18:1) [cytosol]
   Genes: k141_51_335

20. 2-Acyl-sn-glycero-3-phosphoglycerol (n-C12:0) transporter via facilitated diffusion (periplasm)
   2-Acyl-sn-glycero-3-phosphoglycerol (n-C12:0) [periplasm] -> 2-Acyl-sn-glycero-3-phosphoglycerol (n-C12:0) [cytosol]
   Genes: k141_51_335

21. 2-Acyl-sn-glycero-3-phosphoglycerol (n-C14:0) transporter via facilitated diffusion (periplasm)
   2-Acyl-sn-glycero-3-phosphoglycerol (n-C14:0) [periplasm] -> 2-Acyl-sn-glycero-3-phosphoglycerol (n-C14:0) [cytosol]
   Genes: k141_51_335

22. 2-Acyl-sn-glycero-3-phosphoglycerol (n-C14:1) transporter via facilitated diffusion (periplasm)
   2-Acyl-sn-glycero-3-phosphoglycerol (n-C14:1) [periplasm] -> 2-Acyl-sn-glycero-3-phosphoglycerol (n-C14:1) [cytosol]
   Genes: k141_51_335

23. 2-Acyl-sn-glycero-3-phosphoglycerol (n-C16:0) transporter via facilitated diffusion (periplasm)
   2-Acyl-sn-glycero-3-phosphoglycerol (n-C16:0) [periplasm] -> 2-Acyl-sn-glycero-3-phosphoglycerol (n-C16:0) [cytosol]
   Genes: k141_51_335

24. 2-Acyl-sn-glycero-3-phosphoglycerol (n-C16:1) transporter via facilitated diffusion (periplasm)
   2-Acyl-sn-glycero-3-phosphoglycerol (n-C16:1) [periplasm] -> 2-Acyl-sn-glycero-3-phosphoglycerol (n-C16:1) [cytosol]
   Genes: k141_51_335

25. 2-Acyl-sn-glycero-3-phosphoglycerol (n-C18:0) transporter via facilitated diffusion (periplasm)
   2-Acyl-sn-glycero-3-phosphoglycerol (n-C18:0) [periplasm] -> 2-Acyl-sn-glycero-3-phosphoglycerol (n-C18:0) [cytosol]
   Genes: k141_51_335

26. 2-Acyl-sn-glycero-3-phosphoglycerol (n-C18:1) transporter via facilitated diffusion (periplasm)
   2-Acyl-sn-glycero-3-phosphoglycerol (n-C18:1) [periplasm] -> 2-Acyl-sn-glycero-3-phosphoglycerol (n-C18:1) [cytosol]
   Genes: k141_51_335

27. 2 ketogluconate transporter
   2-Dehydro-D-gluconate [periplasm] + H+ [periplasm] -> 2-Dehydro-D-gluconate [cytosol] + H+ [cytosol]
   Genes: k141_61_65

28. D Glycerate 2 phosphate phosphate antiporter periplasm
   D-Glycerate 2-phosphate [periplasm] + Phosphate [cytosol] -> D-Glycerate 2-phosphate [cytosol] + Phosphate [periplasm]
   Genes: k141_58_9

29. H+/Isovalerate symport (periplasm)
   3-Methylbutanoic acid [periplasm] + H+ [periplasm] -> 3-Methylbutanoic acid [cytosol] + H+ [cytosol]
   Genes: k141_113_138

30. Na+/Isovalerate symport (periplasm)
   3-Methylbutanoic acid [periplasm] + Sodium [periplasm] -> 3-Methylbutanoic acid [cytosol] + Sodium [cytosol]
   Genes: k141_113_138

31. 3OXOADPt LPAREN pp RPAREN
   3-Oxoadipate [periplasm] + H+ [periplasm] -> 3-Oxoadipate [cytosol] + H+ [cytosol]
   Genes: k141_89_1

32. 3 Phospho D glycerate phosphate antiporter periplasm
   3-Phospho-D-glycerate [periplasm] + Phosphate [cytosol] -> 3-Phospho-D-glycerate [cytosol] + Phosphate [periplasm]
   Genes: k141_58_9

33. P-aminobenzoyl glutamate:H+ symporter
   4-aminobenzoyl-glutamate [periplasm] + H+ [periplasm] -> 4-aminobenzoyl-glutamate [cytosol] + H+ [cytosol]
   Genes: k141_74_161

34. 4 hydroxyphenylacetate transport in via proton symport periplasm
   4-Hydroxyphenylacetate [periplasm] + H+ [periplasm] -> 4-Hydroxyphenylacetate [cytosol] + H+ [cytosol]
   Genes: k141_90_119

35. 4 hydroxyphenylacetate transport in via proton symport periplasm
   4 Hydroxyphenylacetic acid C8H8O3 [periplasm] + H+ [periplasm] -> 4 Hydroxyphenylacetic acid C8H8O3 [cytosol] + H+ [cytosol]
   Genes: k141_90_119

36. 4-hydroxy-L-threonine transport
   4-Hydroxy-L-threonine [periplasm] + H+ [periplasm] -> 4-Hydroxy-L-threonine [cytosol] + H+ [cytosol]
   Genes: k141_51_13

37. 5-Dehydro-D-gluconate transport via proton symport, reversible (periplasm)
   5-Dehydro-D-gluconate [periplasm] + H+ [periplasm] -> 5-Dehydro-D-gluconate [cytosol] + H+ [cytosol]
   Genes: k141_35_123

38. 5-Methylthio-D-ribose transport via proton symport (periplasm)
   5-Methylthio-D-ribose [periplasm] + H+ [periplasm] -> 5-Methylthio-D-ribose [cytosol] + H+ [cytosol]

39. Acetoacetate transport via proton symport  (periplasm)
   Acetoacetate [periplasm] + H+ [periplasm] -> Acetoacetate [cytosol] + H+ [cytosol]
   Genes: k141_58_29

40. Acetaldehyde reversible transport (periplasm)
   Acetaldehyde [periplasm] <-> Acetaldehyde [cytosol]
   Genes: none (spontaneous)

41. N-acetylneuraminate proton symport (periplasm)
   N-Acetylneuraminate [periplasm] + H+ [periplasm] -> N-Acetylneuraminate [cytosol] + H+ [cytosol]
   Genes: k141_109_48

42. Citrate transport via sodium symport  periplasm
   Cis-Aconitate [periplasm] + Sodium [periplasm] -> Cis-Aconitate [cytosol] + Sodium [cytosol]

43. O-Acetyl-L-serine export via facilitated transport
   O-Acetyl-L-serine [cytosol] -> O-Acetyl-L-serine [periplasm]
   Genes: k141_45_14 or k141_89_10

44. Acetate reversible transport via proton symport (periplasm)
   Acetate [periplasm] + H+ [periplasm] -> Acetate [cytosol] + H+ [cytosol]
   Genes: k141_113_138 or k141_90_187

45. Na+/Acetate symport (periplasm)
   Acetate [periplasm] + Sodium [periplasm] -> Acetate [cytosol] + Sodium [cytosol]
   Genes: k141_113_138

46. Acetate transport in via proton symport
   Acetate [periplasm] + 2 H+ [periplasm] -> Acetate [cytosol] + 2 H+ [cytosol]
   Genes: k141_72_166

47. Adenine transport via proton symport (reversible) (periplasm)
   Adenine [periplasm] + H+ [periplasm] -> Adenine [cytosol] + H+ [cytosol]
   Genes: k141_61_42 or k141_72_22 or k141_72_4

48. Adenosine transport in via proton symport (periplasm)
   Adenosine [periplasm] + H+ [periplasm] -> Adenosine [cytosol] + H+ [cytosol]
   Genes: k141_104_128 or k141_51_182

49. AEP transport via ABC system periplasm
   2-Aminoethylphosphonate [periplasm] + ATP [cytosol] + H2O [cytosol] -> 2-Aminoethylphosphonate [cytosol] + ADP [cytosol] + H+ [cytosol] + Phosphate [cytosol]
   Genes: k141_104_147 or (k141_79_30 and k141_90_241) or (k141_113_100 and k141_113_98 and k141_113_99)

50. Aminoimidazole riboside facilitated transport periplasm
   Aminoimidazole-riboside [periplasm] <-> Aminoimidazole-riboside [cytosol]

51. 2-oxoglutarate reversible transport via symport (periplasm)
   2-Oxoglutarate [periplasm] + H+ [periplasm] -> 2-Oxoglutarate [cytosol] + H+ [cytosol]
   Genes: k141_89_1

52. D-alanyl-D-alanine (DalaDala) transport via ABC system (periplasm)
   D-Alanyl-D-alanine [periplasm] + ATP [cytosol] + H2O [cytosol] -> ADP [cytosol] + D-Alanyl-D-alanine [cytosol] + H+ [cytosol] + Phosphate [cytosol]
   Genes: (k141_12_10 and k141_12_11 and k141_12_7 and k141_12_9) or (k141_12_10 and k141_12_11 and k141_12_7 and k141_12_8 and k141_12_9) or (k141_72_148 and k141_72_149 and k141_72_150 and k141_72_151 and k141_72_152)

53. Allantoin transport in via proton symport (periplasm)
   Allantoin [periplasm] + H+ [periplasm] -> Allantoin [cytosol] + H+ [cytosol]
   Genes: k141_71_19

54. D-allose transport via ABC system (periplasm)
   D-Allose [periplasm] + ATP [cytosol] + H2O [cytosol] -> ADP [cytosol] + D-Allose [cytosol] + H+ [cytosol] + Phosphate [cytosol]
   Genes: k141_113_115 and k141_113_116 and k141_113_117

55. Ampicilin transport  periplasm
   Ampicillin [periplasm] -> Ampicillin [cytosol]

56. L-asparagine reversible transport via proton symport (periplasm)
   L-Asparagine [periplasm] + H+ [periplasm] -> L-Asparagine [cytosol] + H+ [cytosol]
   Genes: k141_13_4

57. Arsenite efflux via ATP hydrolysis (periplasm), EC 3.6.3.16
   Arsenite [cytosol] + ATP [cytosol] + H2O [cytosol] -> ADP [cytosol] + Arsenite [periplasm] + H+ [cytosol] + Phosphate [cytosol]
   Genes: k141_35_27

58. Arsenate reversible transport via symport (periplasm)
   Arsenate [periplasm] + H+ [periplasm] -> Arsenate [cytosol] + H+ [cytosol]
   Genes: k141_35_39 or k141_51_134

59. L-aspartate transport via ABC system (periplasm), EC 3.6.3.21
   L-Aspartate [periplasm] + ATP [cytosol] + H2O [cytosol] -> ADP [cytosol] + L-Aspartate [cytosol] + H+ [cytosol] + Phosphate [cytosol]
   Genes: (k141_109_1 and k141_109_2 and k141_109_3 and k141_109_4) or (k141_73_70 and k141_73_71 and k141_73_72 and k141_73_73)

60. L-aspartate uptake via facillitated diffusion
   L-Aspartate [periplasm] <-> L-Aspartate [cytosol]
   Genes: k141_74_42

61. Succinate:aspartate antiporter (periplasm)
   L-Aspartate [periplasm] + Succinate [cytosol] <-> L-Aspartate [cytosol] + Succinate [periplasm]
   Genes: k141_113_65 or k141_113_80 or k141_73_40

62. Succinate transport via diffusion in (periplasm)
   Succinate [periplasm] <-> Succinate [cytosol]
   Genes: k141_74_42

63. Citrate transport via succinate antiport (periplasm)
   Citrate [periplasm] + Succinate [cytosol] -> Citrate [cytosol] + Succinate [periplasm]
   Genes: k141_73_31

64. Succinate transport via proton symport (2 H) (periplasm)
   2 H+ [periplasm] + Succinate [periplasm] -> 2 H+ [cytosol] + Succinate [cytosol]
   Genes: k141_72_166 or k141_90_187

65. Succinate:fumarate antiporter (periplasm)
   Fumarate [periplasm] + Succinate [cytosol] <-> Fumarate [cytosol] + Succinate [periplasm]
   Genes: k141_113_65 or k141_113_80 or k141_68_2 or k141_73_40

66. Fumarate transport via diffusion in (periplasm)
   Fumarate [periplasm] <-> Fumarate [cytosol]
   Genes: k141_74_42

67. Succintate transport via proton symport (3 H) (periplasm)
   3 H+ [periplasm] + Succinate [periplasm] -> 3 H+ [cytosol] + Succinate [cytosol]
   Genes: k141_113_65 or k141_113_80 or k141_68_2

68. Succinate:malate antiporter (periplasm)
   L-Malate [periplasm] + Succinate [cytosol] <-> L-Malate [cytosol] + Succinate [periplasm]
   Genes: k141_113_65 or k141_113_80 or k141_73_40

69. Succinate:D-tartrate antiporter (periplasm)
   Succinate [cytosol] + D-tartrate [periplasm] <-> Succinate [periplasm] + D-tartrate [cytosol]
   Genes: k141_113_80

70. Tartrate/succinate antiporter (periplasm)
   Succinate [cytosol] + L-tartrate [periplasm] <-> Succinate [periplasm] + L-tartrate [cytosol]
   Genes: k141_51_63

71. Aspartate transport via proton symport (2 H) (periplasm)
   L-Aspartate [periplasm] + 2 H+ [periplasm] -> L-Aspartate [cytosol] + 2 H+ [cytosol]
   Genes: k141_72_166

72. L-asparate transport via proton symport (3 H) (periplasm)
   L-Aspartate [periplasm] + 3 H+ [periplasm] -> L-Aspartate [cytosol] + 3 H+ [cytosol]
   Genes: k141_113_65 or k141_113_80 or k141_68_2

73. L-aspartate transport in via proton symport (periplasm)
   L-Aspartate [periplasm] + H+ [periplasm] -> L-Aspartate [cytosol] + H+ [cytosol]
   Genes: k141_113_128

74. Beta-alanine transport in via proton symport (periplasm)
   Beta-Alanine [periplasm] + H+ [periplasm] -> Beta-Alanine [cytosol] + H+ [cytosol]
   Genes: k141_51_505 or k141_75_2 or k141_91_4

75. Butanesulfonate transport via ABC system (periplasm)
   ATP [cytosol] + Butanesulfonate [periplasm] + H2O [cytosol] -> ADP [cytosol] + Butanesulfonate [cytosol] + H+ [cytosol] + Phosphate [cytosol]
   Genes: k141_110_127 or k141_65_72 or (k141_110_126 and k141_110_127) or (k141_65_72 and k141_65_75) or (k141_110_126 and k141_110_127 and k141_110_128) or (k141_65_72 and k141_65_74 and k141_65_75)

76. Butyrate transport via proton symport, reversible (periplasm)
   Butyrate (n-C4:0) [periplasm] + H+ [periplasm] -> Butyrate (n-C4:0) [cytosol] + H+ [cytosol]
   Genes: k141_113_138 or k141_58_29

77. Butyrate transport via sodium symport (periplasm)
   Butyrate (n-C4:0) [periplasm] + Sodium [periplasm] -> Butyrate (n-C4:0) [cytosol] + Sodium [cytosol]
   Genes: k141_113_138

78. Benzoate transport in via proton symport (periplasm)
   Benzoate [periplasm] + H+ [periplasm] -> Benzoate [cytosol] + H+ [cytosol]
   Genes: k141_110_136

79. Benzoate transport in via proton symport  2H
   Benzoate [periplasm] + 2 H+ [periplasm] -> Benzoate [cytosol] + 2 H+ [cytosol]
   Genes: k141_72_166

80. Calcium transport via ABC system (periplasm), EC 3.6.3.8
   ATP [cytosol] + Calcium [periplasm] + H2O [cytosol] -> ADP [cytosol] + Calcium [cytosol] + H+ [cytosol] + Phosphate [cytosol]
   Genes: k141_90_12

81. L-Cysteinylglycine (Cys-Gly) transport via ABC system (periplasm)
   ATP [cytosol] + Cys Gly [periplasm] + H2O [cytosol] -> ADP [cytosol] + Cys Gly [cytosol] + H+ [cytosol] + Phosphate [cytosol]
   Genes: k141_72_148 and k141_72_149 and k141_72_150 and k141_72_151 and k141_72_152

82. Choline transport via ABC system (periplasm)
   ATP [cytosol] + Choline [periplasm] + H2O [cytosol] -> ADP [cytosol] + Choline [cytosol] + H+ [cytosol] + Phosphate [cytosol]
   Genes: (k141_51_488 and k141_51_489) or (k141_58_122 and k141_58_123) or (k141_58_121 and k141_58_122 and k141_58_123) or (k141_58_120 and k141_58_121 and k141_58_122 and k141_58_123)

83. Choline transport via proton symport (periplasm)
   Choline [periplasm] + H+ [periplasm] -> Choline [cytosol] + H+ [cytosol]
   Genes: k141_40_171 or k141_93_31

84. Choline  sodium cotransport
   Choline [periplasm] + Sodium [periplasm] -> Choline [cytosol] + Sodium [cytosol]
   Genes: k141_11_8

85. Citrate proton symport periplasm
   Citrate [periplasm] + H+ [periplasm] -> Citrate [cytosol] + H+ [cytosol]
   Genes: k141_58_245 or k141_89_1

86. Chloramphenicol transport via diffusion  periplasm to cytosol
   Chloramphenicol [periplasm] -> Chloramphenicol [cytosol]

87. CO2 transporter via diffusion (periplasm)
   CO2 [periplasm] <-> CO2 [cytosol]
   Genes: none (spontaneous)

88. Coprogen transport via ABC system (periplasm)
   ATP [cytosol] + Coprogen [periplasm] + H2O [cytosol] -> ADP [cytosol] + Coprogen [cytosol] + H+ [cytosol] + Phosphate [cytosol]
   Genes: k141_90_323 and k141_90_324 and k141_90_325

89. Creatine transport via proton symport  reversible  periplasm
   Creatine cytosol [periplasm] + H+ [periplasm] -> Creatine cytosol [cytosol] + H+ [cytosol]
   Genes: k141_113_93

90. L-carnitine transport via ABC system (periplasm)
   ATP [cytosol] + L-Carnitine [periplasm] + H2O [cytosol] -> ADP [cytosol] + L-Carnitine [cytosol] + H+ [cytosol] + Phosphate [cytosol]
   Genes: (k141_51_488 and k141_51_489) or (k141_58_122 and k141_58_123) or (k141_51_487 and k141_51_488 and k141_51_489)

91. L-carnitine outward transport (H+ antiport)
   L-Carnitine [periplasm] + H+ [periplasm] -> L-Carnitine [cytosol] + H+ [cytosol]
   Genes: k141_113_93

92. Carnitine/butyrobetaine antiporter (periplasm)
   L-Carnitine [periplasm] + Gamma-butyrobetaine [cytosol] -> L-Carnitine [cytosol] + Gamma-butyrobetaine [periplasm]
   Genes: k141_90_216

93. Cytosine transport in via proton symport (periplasm)
   Cytosine [periplasm] + H+ [periplasm] -> Cytosine [cytosol] + H+ [cytosol]
   Genes: k141_49_17

94. Crotonobetaine transport via ABC system (periplasm)
   ATP [cytosol] + Crotonobetaine [periplasm] + H2O [cytosol] -> ADP [cytosol] + Crotonobetaine [cytosol] + H+ [cytosol] + Phosphate [cytosol]
   Genes: k141_51_487 and k141_51_488 and k141_51_489

95. Cronobetaine outward transport (H+ antiport)
   Crotonobetaine [periplasm] + H+ [periplasm] <-> Crotonobetaine [cytosol] + H+ [cytosol]
   Genes: k141_113_93

96. Copper transport via ABC system (periplasm), EC 3.6.3.4
   ATP [cytosol] + Copper [periplasm] + H2O [cytosol] -> ADP [cytosol] + Copper [cytosol] + H+ [cytosol] + Phosphate [cytosol]
   Genes: k141_110_12 or (k141_13_66 and k141_40_109)

97. Cyanate transport via proton symport  periplasm
   Hydrogen cyanide [periplasm] + H+ [periplasm] -> Hydrogen cyanide [cytosol] + H+ [cytosol]
   Genes: k141_40_181 or k141_49_12

98. Cyanate transport via proton symport (periplasm)
   Cyanate [periplasm] + H+ [periplasm] -> Cyanate [cytosol] + H+ [cytosol]
   Genes: k141_49_12

99. D-cysteine uptake via ABC system (periplasm)
   ATP [cytosol] + D-Cysteine [periplasm] + H2O [cytosol] -> ADP [cytosol] + D-Cysteine [cytosol] + H+ [cytosol] + Phosphate [cytosol]

100. Cytidine transport in via proton symport (periplasm)
   Cytidine [periplasm] + H+ [periplasm] -> Cytidine [cytosol] + H+ [cytosol]
   Genes: k141_104_128 or k141_51_182

101. Co transport via diffusion (periplasm to cytosol)
   Carbon monoxide [periplasm] <-> Carbon monoxide [cytosol]
   Genes: none (spontaneous)

102. Deoxyadenosine transport in via proton symport (periplasm)
   Deoxyadenosine [periplasm] + H+ [periplasm] -> Deoxyadenosine [cytosol] + H+ [cytosol]
   Genes: k141_104_128 or k141_51_182

103. D-alanine transport via ABC peptide transporter
   D-Alanine [periplasm] + ATP [cytosol] + H2O [cytosol] -> ADP [cytosol] + D-Alanine [cytosol] + H+ [cytosol] + Phosphate [cytosol]
   Genes: k141_35_76 and k141_35_79 and k141_35_80 and k141_35_81 and k141_35_82

104. D-alanine transport in via proton symport (periplasm)
   D-Alanine [periplasm] + H+ [periplasm] -> D-Alanine [cytosol] + H+ [cytosol]
   Genes: k141_75_2 or k141_91_4

105. M-diaminopimelic acid ABC transport (periplasm)
   Meso-2,6-Diaminoheptanedioate [periplasm] + ATP [cytosol] + H2O [cytosol] -> Meso-2,6-Diaminoheptanedioate [cytosol] + ADP [cytosol] + H+ [cytosol] + Phosphate [cytosol]
   Genes: k141_40_55

106. Deoxycytidine transport in via proton symport (periplasm)
   Deoxycytidine [periplasm] + H+ [periplasm] -> Deoxycytidine [cytosol] + H+ [cytosol]
   Genes: k141_104_128 or k141_51_182

107. 2-dehydro-3-deoxy-D-gluconate transport via proton symport, reversible (periplasm)
   2-Dehydro-3-deoxy-D-gluconate [periplasm] + H+ [periplasm] -> 2-Dehydro-3-deoxy-D-gluconate [cytosol] + H+ [cytosol]
   Genes: k141_48_40

108. Deoxyguanosine transport in via proton symport (periplasm)
   Deoxyguanosine [periplasm] + H+ [periplasm] -> Deoxyguanosine [cytosol] + H+ [cytosol]
   Genes: k141_51_182

109. Dihydroxyacetone transport via facilitated diffusion (periplasm)
   Dihydroxyacetone [periplasm] <-> Dihydroxyacetone [cytosol]

110. Deoxyinosine transport in via proton symport (periplasm)
   Deoxyinosine [periplasm] + H+ [periplasm] -> Deoxyinosine [cytosol] + H+ [cytosol]
   Genes: k141_51_182

111. Deoxy D ribose transport via proton symport periplasm
   Deoxyribose [periplasm] + H+ [periplasm] -> Deoxyribose [cytosol] + H+ [cytosol]
   Genes: k141_25_3

112. D-serine transport in via proton symport (periplasm)
   H+ [periplasm] + D-Serine [periplasm] -> H+ [cytosol] + D-Serine [cytosol]
   Genes: k141_75_2 or k141_91_4

113. Deoxyuridine transport in via proton symport (periplasm)
   Deoxyuridine [periplasm] + H+ [periplasm] -> Deoxyuridine [cytosol] + H+ [cytosol]
   Genes: k141_104_128 or k141_51_182

114. 1-deoxy-d-xyluose transport
   1-deoxy-D-xylulose [periplasm] + H+ [periplasm] -> 1-deoxy-D-xylulose [cytosol] + H+ [cytosol]

115. D-lactate transport via proton symport (periplasm)
   H+ [periplasm] + D-Lactate [periplasm] -> H+ [cytosol] + D-Lactate [cytosol]
   Genes: k141_51_154 or k141_72_90

116. Ethanolamine transport in via proton symport
   Ethanolamine [periplasm] + H+ [periplasm] -> Ethanolamine [cytosol] + H+ [cytosol]
   Genes: k141_104_185

117. Ethanesulfonate transport via ABC system (periplasm)
   ATP [cytosol] + Ethanesulfonate [periplasm] + H2O [cytosol] -> ADP [cytosol] + Ethanesulfonate [cytosol] + H+ [cytosol] + Phosphate [cytosol]
   Genes: k141_110_127 or k141_65_72 or (k141_110_126 and k141_110_127) or (k141_65_72 and k141_65_75) or (k141_110_126 and k141_110_127 and k141_110_128) or (k141_65_72 and k141_65_74 and k141_65_75)

118. Ethanol reversible transport via diffusion (periplasm)
   Ethanol [periplasm] <-> Ethanol [cytosol]
   Genes: none (spontaneous)

119. Fructose-6-phosphate transport via phosphate antiport (periplasm)
   D-Fructose 6-phosphate [periplasm] + 2 Phosphate [cytosol] -> D-Fructose 6-phosphate [cytosol] + 2 Phosphate [periplasm]
   Genes: k141_61_91

120. Fatty-acid--CoA ligase (butanoate transport via vectoral Co-A coupling)
   ATP [cytosol] + Butyrate (n-C4:0) [periplasm] + CoA [cytosol] + H+ [periplasm] -> AMP [cytosol] + Butanoyl-CoA [cytosol] + H+ [cytosol] + Diphosphate [cytosol]
   Genes: k141_90_213

121. Fatty-acid--CoA ligase (isovalerate transport via vectoral Co-A coupling)
   3-Methylbutanoic acid [periplasm] + ATP [cytosol] + CoA [cytosol] + H+ [periplasm] -> AMP [cytosol] + H+ [cytosol] + Isovaleryl-CoA [cytosol] + Diphosphate [cytosol]
   Genes: k141_90_213

122. Fatty-acid--CoA ligase (pentanoate / valerate transport via vectoral Co-A coupling)
   ATP [cytosol] + CoA [cytosol] + H+ [periplasm] + Pentanoate [periplasm] -> AMP [cytosol] + H+ [cytosol] + Diphosphate [cytosol] + Pentanoyl-CoA [cytosol]
   Genes: k141_40_167 or k141_90_213

123. FAD transporter, periplasm
   FAD [cytosol] -> FAD [periplasm]
   Genes: k141_58_242

124. Formaldehyde transport via diffusion (periplasm)
   Formaldehyde [periplasm] <-> Formaldehyde [cytosol]
   Genes: none (spontaneous)

125. Iron (III) transport via ABC system (GTP) (periplasm)
   Iron (Fe3+) [periplasm] + GTP [cytosol] + H2O [cytosol] -> Iron (Fe3+) [cytosol] + GDP [cytosol] + H+ [cytosol] + Phosphate [cytosol]
   Genes: k141_35_130

126. Enterochelin transport2 via ABC system periplasm
   ATP [cytosol] + Enterochelin [cytosol] + H2O [cytosol] -> ADP [cytosol] + Enterochelin [periplasm] + H+ [cytosol] + Phosphate [cytosol]
   Genes: k141_110_46 or k141_95_47

127. Enterochelin transport (secretion)
   Enterochelin [cytosol] + H+ [periplasm] -> Enterochelin [periplasm] + H+ [cytosol]
   Genes: k141_73_10

128. FMN transporter, periplasm
   FMN C17H19N4O9P [cytosol] -> FMN C17H19N4O9P [periplasm]
   Genes: k141_58_242

129. Formamide transport
   Formamide [cytosol] <-> Formamide [periplasm]

130. D-fructuronate transport via proton symport, reversible (periplasm)
   D-Fructuronate [periplasm] + H+ [periplasm] -> D-Fructuronate [cytosol] + H+ [cytosol]
   Genes: k141_90_80

131. L-fucose transport via proton symport (periplasm)
   L-Fucose [periplasm] + H+ [periplasm] -> L-Fucose [cytosol] + H+ [cytosol]
   Genes: k141_51_367

132. Fumarate transport via proton symport (2 H) (periplasm)
   Fumarate [periplasm] + 2 H+ [periplasm] -> Fumarate [cytosol] + 2 H+ [cytosol]
   Genes: k141_72_166

133. Fumarate transport via proton symport (3 H) (periplasm)
   Fumarate [periplasm] + 3 H+ [periplasm] -> Fumarate [cytosol] + 3 H+ [cytosol]
   Genes: k141_113_65 or k141_113_80 or k141_68_2 or k141_73_40

134. Sn-glycerol-3-phosphocholine transport via ABC system (periplasm)
   ATP [cytosol] + Sn-Glycero-3-phosphocholine [periplasm] + H2O [cytosol] -> ADP [cytosol] + Sn-Glycero-3-phosphocholine [cytosol] + H+ [cytosol] + Phosphate [cytosol]
   Genes: k141_35_83 and k141_35_84 and k141_35_85 and k141_35_86

135. Sn-glycerol-3-phosphoethanolamine transport via ABC system (periplasm)
   ATP [cytosol] + Sn-Glycero-3-phosphoethanolamine [periplasm] + H2O [cytosol] -> ADP [cytosol] + Sn-Glycero-3-phosphoethanolamine [cytosol] + H+ [cytosol] + Phosphate [cytosol]
   Genes: k141_35_83 and k141_35_84 and k141_35_85 and k141_35_86

136. Sn-glycerol-3-phosphoglycerol transport via ABC system (periplasm)
   ATP [cytosol] + Glycerophosphoglycerol [periplasm] + H2O [cytosol] -> ADP [cytosol] + Glycerophosphoglycerol [cytosol] + H+ [cytosol] + Phosphate [cytosol]
   Genes: k141_35_83 and k141_35_84 and k141_35_85 and k141_35_86

137. Sn-glycerol-3-phosphoethanolamine transport via ABC system (periplasm)
   ATP [cytosol] + Sn-Glycero-3-phospho-1-inositol [periplasm] + H2O [cytosol] -> ADP [cytosol] + Sn-Glycero-3-phospho-1-inositol [cytosol] + H+ [cytosol] + Phosphate [cytosol]
   Genes: k141_35_83 and k141_35_84 and k141_35_85 and k141_35_86

138. Sn-glycerol-3-phosphoserine transport via ABC system (periplasm)
   ATP [cytosol] + Glycerophosphoserine [periplasm] + H2O [cytosol] -> ADP [cytosol] + Glycerophosphoserine [cytosol] + H+ [cytosol] + Phosphate [cytosol]
   Genes: k141_35_83 and k141_35_84 and k141_35_85 and k141_35_86

139. Glucose-6-phosphate transport via phosphate antiport (periplasm)
   D-Glucose 6-phosphate [periplasm] + 2 Phosphate [cytosol] -> D-Glucose 6-phosphate [cytosol] + 2 Phosphate [periplasm]
   Genes: k141_61_91

140. L-galactonate transport via proton symport (periplasm)
   L-Galactonate [periplasm] + H+ [periplasm] -> L-Galactonate [cytosol] + H+ [cytosol]
   Genes: k141_90_128

141. D-galactonate transport via proton symport (periplasm)
   D-Galactonate [periplasm] + H+ [periplasm] -> D-Galactonate [cytosol] + H+ [cytosol]
   Genes: k141_61_65

142. D-galactarte transport via proton symport, reversible (periplasm)
   D-Galactarate [periplasm] + H+ [periplasm] -> D-Galactarate [cytosol] + H+ [cytosol]
   Genes: k141_51_379 or k141_51_5 or k141_58_2 or k141_61_65

143. D-galacturonate transport via proton symport, reversible (periplasm)
   D-Galacturonate [periplasm] + H+ [periplasm] -> D-Galacturonate [cytosol] + H+ [cytosol]
   Genes: k141_51_34 or (k141_51_191 and k141_51_193)

144. D-galactose transport via ABC system (periplasm), EC 3.6.3.17
   ATP [cytosol] + D-Galactose [periplasm] + H2O [cytosol] -> ADP [cytosol] + D-Galactose [cytosol] + H+ [cytosol] + Phosphate [cytosol]
   Genes: (k141_58_102 and k141_58_103 and k141_58_104) or (k141_91_24 and k141_91_26 and k141_91_27) or (k141_91_24 and k141_91_25 and k141_91_26 and k141_91_27)

145. D-galactose transport in via proton symport (periplasm)
   D-Galactose [periplasm] + H+ [periplasm] -> D-Galactose [cytosol] + H+ [cytosol]
   Genes: k141_51_206

146. D-Glucosamine 6-phosphate transport via phosphate antiport (periplasm)
   D-Glucosamine 6-phosphate [periplasm] + 2 Phosphate [cytosol] -> D-Glucosamine 6-phosphate [cytosol] + 2 Phosphate [periplasm]
   Genes: k141_61_91